One subsystem of L_lactis_NZ9000 (DriesClose/Validation-PaRMMoSaHN), a genome-scale metabolic model of an organism or community that the file does not name: 13 reactions and 4 genes.

1. sucrose glucohydrolase, EC 3.2.1.20
   H2O + Sucrose → D-Glucose + D-Fructose  (cytosol)
   Genes: KDHFCO_09670

2. Maltodextrin glucosidase (maltotriose), EC 3.2.1.20
   H2O + Amylotriose → Maltose + D-Glucose  (cytosol)
   Genes: KDHFCO_09670

3. maltose glucohydrolase, EC 3.2.1.20
   H2O + Maltose → 2 D-Glucose  (cytosol)
   Genes: KDHFCO_09670

4. Maltodextrin glucosidase (dextrin), EC 3.2.1.20
   5 H2O + Dextrin → 6 D-Glucose  (cytosol)
   Genes: KDHFCO_09670

5. maltose glucohydrolase, EC 3.2.1.20
   H2O + alpha-Maltose → 2 ALPHA-D-GLUCOSE  (cytosol)
   Genes: KDHFCO_09670

6. maltose glucohydrolase, EC 3.2.1.20
   H2O + beta-Maltose → 2 ALPHA-D-GLUCOSE  (cytosol)
   Genes: KDHFCO_09670

7. sucrose glucohydrolase, EC 3.2.1.20
   H2O + Sucrose → beta-D-Glucose + D-Fructose  (cytosol)
   Genes: KDHFCO_09670

8. sucrose glucohydrolase, EC 3.2.1.20
   H2O + Sucrose → D-Fructose + ALPHA-D-GLUCOSE  (cytosol)
   Genes: KDHFCO_09670

9. maltodextrin glucosidase, EC 3.2.1.20
   3 H2O + Maltodextrin → 4 D-Glucose  (cytosol)
   Genes: KDHFCO_09670

10. alpha or beta glcosidase (acting on maltotridecaose), EC 3.2.1.1
   Maltotridecaose-e0 + 6 H2O → D-Glucose + 6 Maltose  (extracellular space)
   Genes: KDHFCO_03915 or KDHFCO_03925 or KDHFCO_03930

11. alpha or beta glcosidase (acting on maltooctaose), EC 3.2.1.1
   3 H2O + Maltooctaose-e0 → 4 Maltose  (extracellular space)
   Genes: KDHFCO_03915 or KDHFCO_03925 or KDHFCO_03930

12. alpha or beta glcosidase (acting on maltohexose), EC 3.2.1.1
   2 H2O + Maltohexaose-e0 → 3 Maltose  (extracellular space)
   Genes: KDHFCO_03915 or KDHFCO_03925 or KDHFCO_03930

13. alpha or beta glcosidase (acting on maltoundecaose), EC 3.2.1.1
   5 H2O + Maltoundecaose-e0 → D-Glucose + 5 Maltose  (extracellular space)
   Genes: KDHFCO_03915 or KDHFCO_03925 or KDHFCO_03930

Genes: KDHFCO_09670, KDHFCO_03915, KDHFCO_03925, KDHFCO_03930

Subsystem: starch degradation I